Cardiolipin Biosynthesis CL(10:0/a-17:0/a-21:0/i-21:0) (SMP0180005)

Organism: Homo sapiens
Category: Metabolite Pathway / Metabolic

Summary
Cardiolipin (CL) is an important component of the inner mitochondrial membrane where it constitutes about 20% of the total lipid composition. It is essential for the optimal function of numerous enzymes that are involved in mitochondrial energy metabolism (Wikipedia). Cardiolipin biosynthesis occurs mainly in the mitochondria, but there also exists an alternative synthesis route for CDP-diacylglycerol that takes place in the endoplasmic reticulum. This second route may supplement this pathway. All membrane-localized enzymes are coloured dark green in the image. First, dihydroxyacetone phosphate (or glycerone phosphate) from glycolysis is used by the cytosolic enzyme glycerol-3-phosphate dehydrogenase [NAD(+)] to synthesize sn-glycerol 3-phosphate. Second, the mitochondrial outer membrane enzyme glycerol-3-phosphate acyltransferase esterifies an acyl-group to the sn-1 position of sn-glycerol 3-phosphate to form 1-acyl-sn-glycerol 3-phosphate (lysophosphatidic acid or LPA). Third, the enzyme 1-acyl-sn-glycerol-3-phosphate acyltransferase converts LPA into phosphatidic acid (PA or 1,2-diacyl-sn-glycerol 3-phosphate) by esterifying an acyl-group to the sn-2 position of the glycerol backbone. PA is then transferred to the inner mitochondrial membrane to continue cardiolipin synthesis. Fourth, magnesium-dependent phosphatidate cytidylyltransferase catalyzes the conversion of PA into CDP-diacylglycerol. Fifth, CDP-diacylglycerol--glycerol-3-phosphate 3-phosphatidyltransferase synthesizes phosphatidylglycerophosphate (PGP). Sixth, phosphatidylglycerophosphatase and protein-tyrosine phosphatase dephosphorylates PGP to form phosphatidylglycerol (PG). Last, cardiolipin synthase catalyzes the synthesis of cardiolipin by transferring a phosphatidyl group from a second CDP-diacylglycerol to PG. It requires a divalent metal cation cofactor.

Reactions among these elements
1. Dihydroxyacetone phosphate + NADH => Glycerol 3-phosphate + NAD; catalyst: Glycerol-3-phosphate dehydrogenase [NAD(+)], cytoplasmic (GPD1)
2. Decanoyl-CoA + Glycerol 3-phosphate => Coenzyme A + LysoPA(10:0/0:0); catalyst: Glycerol-3-phosphate acyltransferase (GPAM), glycerol-3-phosphate acyltransferase
3. LysoPA(10:0/0:0) + Anteisoheptadecanoyl-CoA => Coenzyme A + PA(10:0/a-17:0); catalyst: 1-Acyl-sn-glycerol-3-phosphate acyltransferase epsilon

Proteins
Glycerol-3-phosphate dehydrogenase [NAD(+)], cytoplasmic (GPD1, P21695); 1-Acyl-sn-glycerol-3-phosphate acyltransferase epsilon (AGPAT5, Q9NUQ2); Phosphatidate cytidylyltransferase 2 (CDS2, O95674); CDP-diacylglycerol--glycerol-3-phosphate 3-phosphatidyltransferase, mitochondrial (PGS1, Q32NB8); Phosphatidylglycerophosphatase and protein-tyrosine phosphatase 1 (PTPMT1, Q8WUK0); Cardiolipin synthase (CRLS1, Q9UJA2); Glycerol-3-phosphate acyltransferase

Genes in the diagram
GPAM

Metabolites
Anteisoheptadecanoyl-CoA; CDP-DG(a-21:0/i-21:0); Coenzyme A; Cytidine monophosphate; Cytidine triphosphate; Decanoyl-CoA; Dihydroxyacetone phosphate; Glycerol 3-phosphate; Hydrogen Ion; LysoPA(10:0/0:0); NAD; NADH; PA(10:0/a-17:0); PG(16:0/16:0); Phosphate; Pyrophosphate; Water

References
PMID 16678169, PMID 21173190, PMID 22409430, PMID 18238778, PMID 24549054, PMID 7772607, PMID 14702039, PMID 17974005